Pathway: Fatty acid biosynthesis - Francisella tularensis subsp. mediasiatica FSC147
KEGG pathway ftm00061
Organism: Francisella tularensis subsp. mediasiatica FSC147 (Prokaryotes > Bacteria > other Gammaproteobacteria > Francisella)
Derived from the reference map by orthology, which does not show that the pathway is active here.
Class: Metabolism > Lipid metabolism

## Fatty acid biosynthesis, elongation (module M00083, complete in this genome)
(1) Acetyl-[acyl-carrier protein] + Malonyl-[acyl-carrier protein] => Acetoacetyl-[acp]. Acetyl-[acyl-carrier protein] + Malonyl-[acyl-carrier protein] <=> Acetoacetyl-[acp] + CO2 + Acyl-carrier protein (R04355, EC 2.3.1.179). Catalysed by 3-oxoacyl-[acyl-carrier-protein] synthase II: fabF (FTM_0646).
(2) Acetoacetyl-[acp] <=> (3R)-3-Hydroxybutanoyl-[acyl-carrier protein]. (3R)-3-Hydroxybutanoyl-[acyl-carrier protein] + NADP+ <=> Acetoacetyl-[acp] + NADPH + H+ (R04533, EC 1.1.1.100). Catalysed by 3-oxoacyl-[acyl-carrier protein] reductase: fabG (FTM_0648), FTM_0991.
(3) (3R)-3-Hydroxybutanoyl-[acyl-carrier protein] <=> But-2-enoyl-[acyl-carrier protein]. (3R)-3-Hydroxybutanoyl-[acyl-carrier protein] <=> But-2-enoyl-[acyl-carrier protein] + H2O (R04428, EC 4.2.1.59). Catalysed by 3-hydroxyacyl-[acyl-carrier-protein] dehydratase: fabZ (FTM_0328).
(4) But-2-enoyl-[acyl-carrier protein] <=> Butyryl-[acp]. Butyryl-[acp] + NAD+ <=> But-2-enoyl-[acyl-carrier protein] + NADH + H+ (R04429, EC 1.3.1.9). Catalysed by enoyl-[acyl-carrier protein] reductase I: fabI (FTM_1056). Alternatively: Butyryl-[acp] + NADP+ <=> But-2-enoyl-[acyl-carrier protein] + NADPH + H+ (R04430, EC 1.3.1.10). Catalysed by enoyl-[acyl-carrier protein] reductase I: fabI.
(5) Butyryl-[acp] + Malonyl-[acyl-carrier protein] => 3-Oxohexanoyl-[acp]. Butyryl-[acp] + Malonyl-[acyl-carrier protein] <=> 3-Oxohexanoyl-[acp] + CO2 + Acyl-carrier protein (R04952, EC 2.3.1.179). Catalysed by 3-oxoacyl-[acyl-carrier-protein] synthase II: fabF.
(6) 3-Oxohexanoyl-[acp] <=> (3R)-3-Hydroxyhexanoyl-[acyl-carrier protein]. (3R)-3-Hydroxyhexanoyl-[acyl-carrier protein] + NADP+ <=> 3-Oxohexanoyl-[acp] + NADPH + H+ (R04953, EC 1.1.1.100). Catalysed by 3-oxoacyl-[acyl-carrier protein] reductase: fabG, FTM_0991.
(7) (3R)-3-Hydroxyhexanoyl-[acyl-carrier protein] <=> trans-Hex-2-enoyl-[acp]. (3R)-3-Hydroxyhexanoyl-[acyl-carrier protein] <=> trans-Hex-2-enoyl-[acp] + H2O (R04954, EC 4.2.1.59). Catalysed by 3-hydroxyacyl-[acyl-carrier-protein] dehydratase: fabZ.
(8) trans-Hex-2-enoyl-[acp] <=> Hexanoyl-[acp]. Hexanoyl-[acp] + NAD+ <=> trans-Hex-2-enoyl-[acp] + NADH + H+ (R04955, EC 1.3.1.9). Catalysed by enoyl-[acyl-carrier protein] reductase I: fabI. Alternatively: Hexanoyl-[acp] + NADP+ <=> trans-Hex-2-enoyl-[acp] + NADPH + H+ (R04956, EC 1.3.1.10). Catalysed by enoyl-[acyl-carrier protein] reductase I: fabI.
(9) Hexanoyl-[acp] + Malonyl-[acyl-carrier protein] => 3-Oxooctanoyl-[acp]. Hexanoyl-[acp] + Malonyl-[acyl-carrier protein] <=> 3-Oxooctanoyl-[acp] + CO2 + Acyl-carrier protein (R04957, EC 2.3.1.179). Catalysed by 3-oxoacyl-[acyl-carrier-protein] synthase II: fabF.
(10) 3-Oxooctanoyl-[acp] <=> (3R)-3-Hydroxyoctanoyl-[acyl-carrier protein]. (3R)-3-Hydroxyoctanoyl-[acyl-carrier protein] + NADP+ <=> 3-Oxooctanoyl-[acp] + NADPH + H+ (R04536, EC 1.1.1.100). Catalysed by 3-oxoacyl-[acyl-carrier protein] reductase: fabG, FTM_0991.
(11) (3R)-3-Hydroxyoctanoyl-[acyl-carrier protein] <=> trans-Oct-2-enoyl-[acp]. (3R)-3-Hydroxyoctanoyl-[acyl-carrier protein] <=> trans-Oct-2-enoyl-[acp] + H2O (R04537, EC 4.2.1.59). Catalysed by 3-hydroxyacyl-[acyl-carrier-protein] dehydratase: fabZ.
(12) trans-Oct-2-enoyl-[acp] <=> Octanoyl-[acp]. Octanoyl-[acp] + NAD+ <=> trans-Oct-2-enoyl-[acp] + NADH + H+ (R04958, EC 1.3.1.9). Catalysed by enoyl-[acyl-carrier protein] reductase I: fabI. Alternatively: Octanoyl-[acp] + NADP+ <=> trans-Oct-2-enoyl-[acp] + NADPH + H+ (R04959, EC 1.3.1.10). Catalysed by enoyl-[acyl-carrier protein] reductase I: fabI.
(13) Octanoyl-[acp] + Malonyl-[acyl-carrier protein] => 3-Oxodecanoyl-[acp]. Octanoyl-[acp] + Malonyl-[acyl-carrier protein] <=> 3-Oxodecanoyl-[acp] + CO2 + Acyl-carrier protein (R04960, EC 2.3.1.179). Catalysed by 3-oxoacyl-[acyl-carrier-protein] synthase II: fabF.
(14) 3-Oxodecanoyl-[acp] <=> (3R)-3-Hydroxydecanoyl-[acyl-carrier protein]. (3R)-3-Hydroxydecanoyl-[acyl-carrier protein] + NADP+ <=> 3-Oxodecanoyl-[acp] + NADPH (R04534, EC 1.1.1.100). Catalysed by 3-oxoacyl-[acyl-carrier protein] reductase: fabG, FTM_0991.
(15) (3R)-3-Hydroxydecanoyl-[acyl-carrier protein] <=> trans-Dec-2-enoyl-[acp]. (3R)-3-Hydroxydecanoyl-[acyl-carrier protein] <=> trans-Dec-2-enoyl-[acp] + H2O (R04535, EC 4.2.1.59). Catalysed by 3-hydroxyacyl-[acyl-carrier-protein] dehydratase: fabZ.
(16) trans-Dec-2-enoyl-[acp] <=> Decanoyl-[acp]. Decanoyl-[acp] + NAD+ <=> trans-Dec-2-enoyl-[acp] + NADH + H+ (R04961, EC 1.3.1.9). Catalysed by enoyl-[acyl-carrier protein] reductase I: fabI. Alternatively: Decanoyl-[acp] + NADP+ <=> trans-Dec-2-enoyl-[acp] + NADPH + H+ (R04962, EC 1.3.1.10). Catalysed by enoyl-[acyl-carrier protein] reductase I: fabI.
(17) Decanoyl-[acp] + Malonyl-[acyl-carrier protein] => 3-Oxododecanoyl-[acp]. Decanoyl-[acp] + Malonyl-[acyl-carrier protein] <=> 3-Oxododecanoyl-[acp] + CO2 + Acyl-carrier protein (R04963, EC 2.3.1.179). Catalysed by 3-oxoacyl-[acyl-carrier-protein] synthase II: fabF.
(18) 3-Oxododecanoyl-[acp] <=> (3R)-3-Hydroxydodecanoyl-[acyl-carrier protein]. (3R)-3-Hydroxydodecanoyl-[acyl-carrier protein] + NADP+ <=> 3-Oxododecanoyl-[acp] + NADPH + H+ (R04964, EC 1.1.1.100). Catalysed by 3-oxoacyl-[acyl-carrier protein] reductase: fabG, FTM_0991.
(19) (3R)-3-Hydroxydodecanoyl-[acyl-carrier protein] <=> trans-Dodec-2-enoyl-[acp]. (3R)-3-Hydroxydodecanoyl-[acyl-carrier protein] <=> trans-Dodec-2-enoyl-[acp] + H2O (R04965, EC 4.2.1.59). Catalysed by 3-hydroxyacyl-[acyl-carrier-protein] dehydratase: fabZ.
(20) trans-Dodec-2-enoyl-[acp] <=> Dodecanoyl-[acyl-carrier protein]. Dodecanoyl-[acyl-carrier protein] + NAD+ <=> trans-Dodec-2-enoyl-[acp] + NADH + H+ (R04724, EC 1.3.1.9). Catalysed by enoyl-[acyl-carrier protein] reductase I: fabI. Alternatively: Dodecanoyl-[acyl-carrier protein] + NADP+ <=> trans-Dodec-2-enoyl-[acp] + NADPH + H+ (R04725, EC 1.3.1.10). Catalysed by enoyl-[acyl-carrier protein] reductase I: fabI.
(21) Dodecanoyl-[acyl-carrier protein] + Malonyl-[acyl-carrier protein] => 3-Oxotetradecanoyl-[acp]. Dodecanoyl-[acyl-carrier protein] + Malonyl-[acyl-carrier protein] <=> 3-Oxotetradecanoyl-[acp] + CO2 + Acyl-carrier protein (R04726, EC 2.3.1.179). Catalysed by 3-oxoacyl-[acyl-carrier-protein] synthase II: fabF.
(22) 3-Oxotetradecanoyl-[acp] <=> (3R)-3-Hydroxytetradecanoyl-[acyl-carrier protein]. (3R)-3-Hydroxytetradecanoyl-[acyl-carrier protein] + NADP+ <=> 3-Oxotetradecanoyl-[acp] + NADPH + H+ (R04566, EC 1.1.1.100). Catalysed by 3-oxoacyl-[acyl-carrier protein] reductase: fabG, FTM_0991.
(23) (3R)-3-Hydroxytetradecanoyl-[acyl-carrier protein] <=> trans-Tetradec-2-enoyl-[acp]. (3R)-3-Hydroxytetradecanoyl-[acyl-carrier protein] <=> trans-Tetradec-2-enoyl-[acp] + H2O (R04568, EC 4.2.1.59). Catalysed by 3-hydroxyacyl-[acyl-carrier-protein] dehydratase: fabZ.
(24) trans-Tetradec-2-enoyl-[acp] <=> Tetradecanoyl-[acp]. Tetradecanoyl-[acp] + NAD+ <=> trans-Tetradec-2-enoyl-[acp] + NADH + H+ (R04966, EC 1.3.1.9). Catalysed by enoyl-[acyl-carrier protein] reductase I: fabI. Alternatively: Tetradecanoyl-[acp] + NADP+ <=> trans-Tetradec-2-enoyl-[acp] + NADPH + H+ (R04967, EC 1.3.1.10). Catalysed by enoyl-[acyl-carrier protein] reductase I: fabI.
(25) Tetradecanoyl-[acp] + Malonyl-[acyl-carrier protein] => 3-Oxohexadecanoyl-[acp]. Tetradecanoyl-[acp] + Malonyl-[acyl-carrier protein] <=> 3-Oxohexadecanoyl-[acp] + CO2 + Acyl-carrier protein (R04968, EC 2.3.1.179). Catalysed by 3-oxoacyl-[acyl-carrier-protein] synthase II: fabF.
(26) 3-Oxohexadecanoyl-[acp] <=> (3R)-3-Hydroxypalmitoyl-[acyl-carrier protein]. (3R)-3-Hydroxypalmitoyl-[acyl-carrier protein] + NADP+ <=> 3-Oxohexadecanoyl-[acp] + NADPH + H+ (R04543, EC 1.1.1.100). Catalysed by 3-oxoacyl-[acyl-carrier protein] reductase: fabG, FTM_0991.
(27) (3R)-3-Hydroxypalmitoyl-[acyl-carrier protein] <=> trans-Hexadec-2-enoyl-[acp]. (3R)-3-Hydroxypalmitoyl-[acyl-carrier protein] <=> trans-Hexadec-2-enoyl-[acp] + H2O (R04544, EC 4.2.1.59). Catalysed by 3-hydroxyacyl-[acyl-carrier-protein] dehydratase: fabZ.
(28) trans-Hexadec-2-enoyl-[acp] <=> Hexadecanoyl-[acp]. Hexadecanoyl-[acp] + NAD+ <=> trans-Hexadec-2-enoyl-[acp] + NADH + H+ (R04969, EC 1.3.1.9). Catalysed by enoyl-[acyl-carrier protein] reductase I: fabI. Alternatively: Hexadecanoyl-[acp] + NADP+ <=> trans-Hexadec-2-enoyl-[acp] + NADPH + H+ (R04970, EC 1.3.1.10). Catalysed by enoyl-[acyl-carrier protein] reductase I: fabI.

## Fatty acid biosynthesis, initiation (module M00082, complete in this genome)
(1) Acetyl-CoA <=> Malonyl-CoA. ATP + Acetyl-CoA + HCO3- <=> ADP + Orthophosphate + Malonyl-CoA (R00742, EC 6.4.1.2). Catalysed by acetyl-CoA carboxylase, biotin carboxylase subunit: accC (FTM_1430); acetyl-CoA carboxylase carboxyl transferase subunit alpha: accA (FTM_0399); acetyl-CoA carboxylase carboxyl transferase subunit beta: accD (FTM_0294); acetyl-CoA carboxylase biotin carboxyl carrier protein: accB (FTM_1431).
(2) Malonyl-CoA => Malonyl-[acyl-carrier protein]. Malonyl-CoA + Acyl-carrier protein <=> CoA + Malonyl-[acyl-carrier protein] (R01626, EC 2.3.1.39). Catalysed by [acyl-carrier-protein] S-malonyltransferase: fabD (FTM_0649).
(3) From the substrate of step 1: Acetyl-CoA => Acetyl-[acyl-carrier protein]. Reaction R01624. No gene is listed for this step.
(4) Acetyl-[acyl-carrier protein] + Malonyl-[acyl-carrier protein] => Acetoacetyl-[acp]. Reaction R04355 (fabF), as in step 1 of module M00083.
  Alternative to steps 3-4: Acetyl-CoA + Malonyl-[acyl-carrier protein] => Acetoacetyl-[acp]. Acetyl-CoA + Malonyl-[acyl-carrier protein] <=> Acetoacetyl-[acp] + CoA + CO2 (R10707, EC 2.3.1.180). Catalysed by 3-oxoacyl-[acyl-carrier-protein] synthase III: fabH (FTM_0650).

## Further reactions
  Hexadecanoic acid => Palmitoyl-CoA. ATP + Hexadecanoic acid + CoA <=> AMP + Palmitoyl-CoA + Diphosphate (R01280, EC 6.2.1.3). Catalysed by long-chain-fatty-acid---CoA ligase: fadD (FTM_0370), FTM_1112.
  Acyl-[acyl-carrier protein] + Malonyl-[acyl-carrier protein] => 3-Oxoacyl-[acyl-carrier protein]. Acyl-[acyl-carrier protein] + Malonyl-[acyl-carrier protein] <=> 3-Oxoacyl-[acyl-carrier protein] + CO2 + Acyl-carrier protein (R02768, EC 2.3.1.179). Catalysed by 3-oxoacyl-[acyl-carrier-protein] synthase II: fabF.
  3-Oxoacyl-[acyl-carrier protein] <=> (3R)-3-Hydroxyacyl-[acyl-carrier protein]. (3R)-3-Hydroxyacyl-[acyl-carrier protein] + NADP+ <=> 3-Oxoacyl-[acyl-carrier protein] + NADPH + H+ (R02767, EC 1.1.1.100). Catalysed by 3-oxoacyl-[acyl-carrier protein] reductase: fabG, FTM_0991.
  (3R)-3-Hydroxyacyl-[acyl-carrier protein] <=> trans-2,3-Dehydroacyl-[acyl-carrier protein]. (3R)-3-Hydroxyacyl-[acyl-carrier protein] <=> trans-2,3-Dehydroacyl-[acyl-carrier protein] + H2O (R10208, EC 4.2.1.59). Catalysed by 3-hydroxyacyl-[acyl-carrier-protein] dehydratase: fabZ.
  trans-2,3-Dehydroacyl-[acyl-carrier protein] <=> Acyl-[acyl-carrier protein]. Acyl-[acyl-carrier protein] + NAD+ <=> trans-2,3-Dehydroacyl-[acyl-carrier protein] + NADH + H+ (R01403, EC 1.3.1.9). Catalysed by enoyl-[acyl-carrier protein] reductase I: fabI.
  trans-2,3-Dehydroacyl-[acyl-carrier protein] <=> Acyl-[acyl-carrier protein]. Acyl-[acyl-carrier protein] + NADP+ <=> trans-2,3-Dehydroacyl-[acyl-carrier protein] + NADPH + H+ (R01404, EC 1.3.1.10). Catalysed by enoyl-[acyl-carrier protein] reductase I: fabI.
  Hexadecanoyl-[acp] + Malonyl-[acyl-carrier protein] => 3-Oxostearoyl-[acp]. Hexadecanoyl-[acp] + Malonyl-[acyl-carrier protein] <=> 3-Oxostearoyl-[acp] + Acyl-carrier protein + CO2 (R07762, EC 2.3.1.179). Catalysed by 3-oxoacyl-[acyl-carrier-protein] synthase II: fabF.
  3-Oxostearoyl-[acp] <=> (3R)-3-Hydroxyoctadecanoyl-[acyl-carrier protein]. 3-Oxostearoyl-[acp] + NADPH + H+ <=> (3R)-3-Hydroxyoctadecanoyl-[acyl-carrier protein] + NADP+ (R07763, EC 1.1.1.100). Catalysed by 3-oxoacyl-[acyl-carrier protein] reductase: fabG, FTM_0991.
  (3R)-3-Hydroxyoctadecanoyl-[acyl-carrier protein] <=> (2E)-Octadecenoyl-[acp]. (3R)-3-Hydroxyoctadecanoyl-[acyl-carrier protein] <=> (2E)-Octadecenoyl-[acp] + H2O (R07764, EC 2.3.1.-, 4.2.1.-). Catalysed by 3-hydroxyacyl-[acyl-carrier-protein] dehydratase: fabZ.
  (2E)-Octadecenoyl-[acp] <=> Octadecanoyl-[acyl-carrier protein]. (2E)-Octadecenoyl-[acp] + NADH + H+ <=> Octadecanoyl-[acyl-carrier protein] + NAD+ (R07765, EC 1.3.1.9). Catalysed by enoyl-[acyl-carrier protein] reductase I: fabI.
  Long-chain fatty acid => Long-chain acyl-CoA. ATP + Long-chain fatty acid + CoA <=> AMP + Diphosphate + Long-chain acyl-CoA (R00390, EC 6.2.1.3). Catalysed by long-chain-fatty-acid---CoA ligase: fadD, FTM_1112.

## Compounds on the reference map, across all species
Acetyl-CoA; Malonyl-CoA; Palmitoyl-CoA; Acyl-[acyl-carrier protein]; Acyl-carrier protein; Hexadecanoic acid; Malonate; Long-chain fatty acid; 3-Oxoacyl-[acyl-carrier protein]; trans-2,3-Dehydroacyl-[acyl-carrier protein]; (9Z)-Octadecenoic acid; Oleoyl-[acyl-carrier protein]; Malonyl-[acyl-carrier protein]; (3R)-3-Hydroxyacyl-[acyl-carrier protein]; Octadecanoic acid; Decanoic acid; Dodecanoic acid; Long-chain acyl-CoA; Acetyl-[acyl-carrier protein]; Octadecanoyl-[acyl-carrier protein]; cis-Dec-3-enoyl-[acp]; But-2-enoyl-[acyl-carrier protein]; (3R)-3-Hydroxybutanoyl-[acyl-carrier protein]; (3R)-3-Hydroxydecanoyl-[acyl-carrier protein]; (3R)-3-Hydroxyoctanoyl-[acyl-carrier protein]; (3R)-3-Hydroxypalmitoyl-[acyl-carrier protein]; (3R)-3-Hydroxytetradecanoyl-[acyl-carrier protein]; Dodecanoyl-[acyl-carrier protein]; Acetoacetyl-[acp]; Butyryl-[acp]; 3-Oxohexanoyl-[acp]; (3R)-3-Hydroxyhexanoyl-[acyl-carrier protein]; trans-Hex-2-enoyl-[acp]; Hexanoyl-[acp]; 3-Oxooctanoyl-[acp]; trans-Oct-2-enoyl-[acp]; Octanoyl-[acp]; 3-Oxodecanoyl-[acp]; trans-Dec-2-enoyl-[acp]; Decanoyl-[acp]; 3-Oxododecanoyl-[acp]; (3R)-3-Hydroxydodecanoyl-[acyl-carrier protein]; trans-Dodec-2-enoyl-[acp]; 3-Oxotetradecanoyl-[acp]; trans-Tetradec-2-enoyl-[acp]; Tetradecanoyl-[acp]; 3-Oxohexadecanoyl-[acp]; trans-Hexadec-2-enoyl-[acp]; Hexadecanoyl-[acp]; Octanoic acid; Tetradecanoic acid; (9Z)-Hexadecenoic acid; 3-Oxostearoyl-[acp]; (3R)-3-Hydroxyoctadecanoyl-[acyl-carrier protein]; (2E)-Octadecenoyl-[acp]; Hexadecenoyl-[acyl-carrier protein]; Long-chain acyl-[acyl-carrier protein]; n-7 Unsaturated acyl-[acyl-carrier protein]

## Modules complete in this genome
  beta-Oxidation, acyl-CoA synthesis (M00086)
  Fatty acid biosynthesis, initiation (M00082)
  Fatty acid biosynthesis, elongation (M00083)

## Related pathways
  Citrate cycle (TCA cycle); Fatty acid degradation; beta-Alanine metabolism; Glycerolipid metabolism; Glycerophospholipid metabolism; Pyruvate metabolism; Lipoic acid metabolism
